1207470.4 (emmamglass/Bacterial_Pathogens_GENRE_Database): Glycolysis / Gluconeogenesis
Organism: Streptococcus pyogenes M1 476
26 reactions and 32 genes.
The model file names no subsystems; reactions are grouped by the subsystem or pathway that their identifiers have in BiGG, VMH, KEGG or MetaCyc, so a group may be only a fragment of its pathway.
The model names genes by KEGG entries, such as spy:SPy_0044. These are probably homologs, not this organism's own genes.

reaction | equation | compartment | EC | gene rule | PMID
rxn38034_c: ALCOHOL-DEHYDROG-RXN | Ethanol + NAD ⇌ Acetaldehyde + NADH + H+ | cytosol | 1.1.1.1, 1.1.1.71 | spy:SPy_0044 or spz:M5005_Spy0039 or std:SPPN_10495 | -
rxn38359_c: ATP:alpha-D-glucose 6-phosphotransferase | ATP + ALPHA-D-GLUCOSE ⇌ 6-O-phosphonato-alpha-D-glucopyranose + ADP + H+ | cytosol | 2.7.1.1, 2.7.1.2 | pnr:AT302_01195 or spy:SPy_1529 or fmo:C4N19_01680 or myl:C3E77_01360 or ljo:LJ_0195 | -
rxn38399_c: RXN-6182 | 6-O-phosphonato-alpha-D-glucopyranose ⇌ 6-O-phosphonato-beta-D-fructofuranose | cytosol | 5.3.1.9 | spy:SPy_0215 or eri:EEI45_01100 | -
rxn38004_c: 6-phosphofructokinase | ATP + 6-O-phosphonato-beta-D-fructofuranose ⇌ 1,6-di-O-phosphonato-beta-D-fructofuranose + ADP + H+ | cytosol | 2.7.1.11 | spy:SPy_1283 | -
rxn38097_c: 1,6-Diphosphofructose aldolase | 1,6-di-O-phosphonato-beta-D-fructofuranose ⇌ Glycerone-phosphate + Glyceraldehyde3-phosphate | cytosol | 4.1.2.13 | spy:SPy_1889 | -
rxn33035_c: Triosephosphate Isomerase | Glyceraldehyde3-phosphate ⇌ Glycerone-phosphate | cytosol | 5.3.1.1 | spy:SPy_0613 | -
rxn38113_c: 3-phosphoglyceraldehyde dehydrogenase | NAD + Phosphate + Glyceraldehyde3-phosphate ⇌ NADH + H+ + 1,3-Bisphospho-D-glycerate | cytosol | 1.2.1.12, 1.2.1.59 | spy:SPy_0274 | -
rxn38257_c: 3-PGK | 3-Phosphoglycerate + ATP ⇌ 1,3-Bisphospho-D-glycerate + ADP | cytosol | 2.7.2.3 | spy:SPy_1881 or dsd:GD606_04755 | -
rxn00779_c: D-glyceraldehyde 3-phosphate:NADP+ oxidoreductase | H2O + NADP + Glyceraldehyde3-phosphate ⇌ NADPH + 2 H+ + 3-Phosphoglycerate | cytosol | 1.2.1.9 | spy:SPy_1371 | -
rxn35234_c: 2-Phospho-D-glycerate 2,3-phosphomutase | 3-Phosphoglycerate ⇌ 2-Phospho-D-glycerate | cytosol | 5.4.2.1, 5.4.2.11, 5.4.2.12 | spy:SPy_1429 | -
rxn37953_c: 14-3-2-protein | 2-Phospho-D-glycerate ⇌ H2O + Phosphoenolpyruvate | cytosol | 4.2.1.11 | spy:SPy_0731 | -
rxn35242_c: ATP:pyruvate 2-O-phosphotransferase | ADP + Phosphoenolpyruvate + H+ ⇌ ATP + Pyruvate | cytosol | 2.7.1.40 | spy:SPy_1282 | -
rxn31361_c: pyruvate dehydrogenase E1 component alpha subunit | Pyruvate + TPP + H+ → 2-Hydroxyethyl-ThPP + CO2 | cytosol | 1.2.4.1, 2.2.1.6, 4.1.1.1 | spy:SPy_1026 or spy:SPy_1028 or spz:M5005_Spy0752 | -
rxn34254_c: 2-(alpha-Hydroxyethyl)thiamine diphosphate:lipoamide | Lipoamide + 2-Hydroxyethyl-ThPP ⇌ TPP + S-Acetyldihydrolipoamide | cytosol | 1.2.4.1 | spy:SPy_1026 or spy:SPy_1028 or spz:M5005_Spy0752 | -
rxn38077_c: DIHYDLIPACETRANS-RXN | Acetyl-CoA + Dihydrolipoamide ⇌ CoA + S-Acetyldihydrolipoamide | cytosol | 2.3.1.12 | spy:SPy_1029 | -
rxn34240_c: (S)-Lactate:NAD+ oxidoreductase | L-Lactate + NAD ⇌ NADH + Pyruvate + H+ | cytosol | 1.1.1.27 | spy:SPy_1151 | -
rxn33867_c: Phosphoglucomutase | Glucose-1-phosphate ⇌ D-glucose-6-phosphate | cytosol | 5.4.2.2, 5.4.2.5 | salx:SALLE_v1c03860 or spy:SPy_1224 | -
rxn34220_c: Glucose-6-Phosphate Isomerase | D-glucose-6-phosphate ⇌ beta-D-Glucose 6-phosphate | cytosol | 5.1.3.15, 5.3.1.9 | spy:SPy_0215 or eri:EEI45_01100 | -
rxn33404_c: Glucokinase | ATP + beta-D-Glucose ⇌ ADP + H+ + beta-D-Glucose 6-phosphate | cytosol | 2.7.1.1, 2.7.1.2 | pnr:AT302_01195 or spy:SPy_1529 or fmo:C4N19_01680 or myl:C3E77_01360 or ljo:LJ_0195 | -
rxn33486_c: Glucose-6-Phosphate Isomerase | beta-D-Glucose 6-phosphate ⇌ D-fructose-6-phosphate | cytosol | 5.3.1.9 | spy:SPy_0215 or eri:EEI45_01100 | -
rxn03482_c: Salicin 6-phosphate glucohydrolase | Salicin-6P + H2O ⇌ Saligenin + beta-D-Glucose 6-phosphate | cytosol | 3.2.1.86 | spy:SPy_1328 or spy:SPy_0574 | -
rxn03481_c: Arbutin 6-phosphate glucohydrolase | Arbutin-6P + H2O ⇌ Quinol + beta-D-Glucose 6-phosphate | cytosol | 3.2.1.86 | spy:SPy_1328 or spy:SPy_0574 | -
rxn31329_c: Enzyme N6-(Dihydrolipoyl)Lysine:Nad+ Oxidoreductase; Dihydrolipoyl Dehydrogenase | Dihydrolipoamide-E + NAD ⇌ Enzyme N6-(lipoyl)lysine + NADH + H+ | cytosol | 1.8.1.4 | spy:SPy_1031 | -
rxn06860_c: Protein-N(pai)-phosphohistidine:sugar N(pai)-phosphotransferase | Ursin + Protein N-pros-phosphohistidine ⇌ Arbutin-6P + Protein histidine | cytosol | 2.7.1.69 | slq:M495_02255 | -
rxn06678_c: Protein-N(pai)-phosphohistidine:sugar N(pai)-phosphotransferase | Salicin + Protein N-pros-phosphohistidine ⇌ Salicin-6P + Protein histidine | cytosol | 2.7.1.69 | slq:M495_02255 | -
rxn34185_c: Aldose 1-epimerase | D-Glucose ⇌ beta-D-Glucose | cytosol | 5.1.3.3 | ssv:SSU98_0443 | -